Pinene, camphor and geraniol degradation - Escherichia coli O7:K1 CE10
KEGG pathway eoc00907
Organism: Escherichia coli O7:K1 CE10 (Prokaryotes > Bacteria > Enterobacteria > Escherichia)
Genes are placed on KEGG's reference pathway by orthology. The organism may not use every step.
Class: Metabolism > Metabolism of terpenoids and polyketides

Reactions
  Geraniol => Geranial. Geraniol + NADP+ <=> Geranial + NADPH + H+ (R03581, EC 1.1.1.183). Catalysed by alcohol/geraniol dehydrogenase (NADP+): yjgB (CE10_5015).
  7-Methyl-3-oxo-6-octenoyl-CoA => 5-Methylhex-4-enoyl-CoA. 7-Methyl-3-oxo-6-octenoyl-CoA + CoA <=> 5-Methylhex-4-enoyl-CoA + Acetyl-CoA (R08091, EC 2.3.1.16). Catalysed by acetyl-CoA acyltransferase: fadI (CE10_2728), fadA (CE10_4504).
  (2E)-5-Methylhexa-2,4-dienoyl-CoA => 3-Hydroxy-5-methylhex-4-enoyl-CoA. (2E)-5-Methylhexa-2,4-dienoyl-CoA + H2O <=> 3-Hydroxy-5-methylhex-4-enoyl-CoA (R08093, EC 4.2.1.17). Catalysed by 3-hydroxyacyl-CoA dehydrogenase / enoyl-CoA hydratase / 3-hydroxybutyryl-CoA epimerase: fadJ (CE10_2727); 3-hydroxyacyl-CoA dehydrogenase / enoyl-CoA hydratase / 3-hydroxybutyryl-CoA epimerase / enoyl-CoA isomerase: fadB (CE10_4505).
  3-Hydroxy-5-methylhex-4-enoyl-CoA => 5-Methyl-3-oxo-4-hexenoyl-CoA. 3-Hydroxy-5-methylhex-4-enoyl-CoA + NAD+ <=> 5-Methyl-3-oxo-4-hexenoyl-CoA + NADH + H+ (R08094, EC 1.1.1.35). Catalysed by 3-hydroxyacyl-CoA dehydrogenase / enoyl-CoA hydratase / 3-hydroxybutyryl-CoA epimerase: fadJ; 3-hydroxyacyl-CoA dehydrogenase / enoyl-CoA hydratase / 3-hydroxybutyryl-CoA epimerase / enoyl-CoA isomerase: fadB.
  5-Methyl-3-oxo-4-hexenoyl-CoA => 3-Methylcrotonyl-CoA. 5-Methyl-3-oxo-4-hexenoyl-CoA + CoA <=> 3-Methylcrotonyl-CoA + Acetyl-CoA (R08095, EC 2.3.1.16). Catalysed by acetyl-CoA acyltransferase: fadI, fadA.
  cis-2-Methyl-5-isopropylhexa-2,5-dienoyl-CoA => 3-Hydroxy-2,6-dimethyl-5-methylene-heptanoyl-CoA. cis-2-Methyl-5-isopropylhexa-2,5-dienoyl-CoA + H2O <=> 3-Hydroxy-2,6-dimethyl-5-methylene-heptanoyl-CoA (R06411, EC 4.2.1.17). Catalysed by 3-hydroxyacyl-CoA dehydrogenase / enoyl-CoA hydratase / 3-hydroxybutyryl-CoA epimerase: fadJ; 3-hydroxyacyl-CoA dehydrogenase / enoyl-CoA hydratase / 3-hydroxybutyryl-CoA epimerase / enoyl-CoA isomerase: fadB.
  trans-2-Methyl-5-isopropylhexa-2,5-dienoyl-CoA => 3-Hydroxy-2,6-dimethyl-5-methylene-heptanoyl-CoA. trans-2-Methyl-5-isopropylhexa-2,5-dienoyl-CoA + H2O <=> 3-Hydroxy-2,6-dimethyl-5-methylene-heptanoyl-CoA (R06412, EC 4.2.1.17). Catalysed by 3-hydroxyacyl-CoA dehydrogenase / enoyl-CoA hydratase / 3-hydroxybutyryl-CoA epimerase: fadJ; 3-hydroxyacyl-CoA dehydrogenase / enoyl-CoA hydratase / 3-hydroxybutyryl-CoA epimerase / enoyl-CoA isomerase: fadB.
  Nerol => cis-Citral. Nerol + NADP+ <=> cis-Citral + NADPH + H+ (R08083, EC 1.1.1.183). Catalysed by alcohol/geraniol dehydrogenase (NADP+): yjgB.
